Lysine degradation in Hahella chejuensis (strain KCTC 2396)
Subsystem of Path2Models BMID000000141865, a genome-scale metabolic model of Hahella chejuensis (strain KCTC 2396). It holds 12 reactions and 26 genes.
The model assigns no subsystems; reactions are grouped by the KEGG pathway of their KEGG reaction, so a group may be only a fragment of its pathway. Arrows are two-way because the pipeline did not curate directions.

- H2O + crotonoyl-CoA(4-) ⇌ (S)-3-hydroxybutanoyl-CoA(4-) in the intracellular. (S)-3-Hydroxybutanoyl-CoA hydro-lyase (EC 4.2.1.-, 4.2.1.116, 4.2.1.17, 4.2.1.55), encoded by HCH_01573 or HCH_02185 or HCH_03409 or HCH_04756 or HCH_05047 or MetaCyc_GHAL_618_MONOMER or MetaCyc_GHAL_2407_MONOMER or MetaCyc_GHAL_3777_MONOMER or MetaCyc_GHAL_4861_MONOMER or MetaCyc_GHAL_5543_MONOMER.
- H(+) + NADH(2-) + acetoacetyl-CoA(4-) ⇌ (S)-3-hydroxybutanoyl-CoA(4-) + NAD(+) in the intracellular. (S)-3-Hydroxybutanoyl-CoA:NAD+ oxidoreductase (EC 1.1.1.157, 1.1.1.211, 1.1.1.35), encoded by HCH_02185 or HCH_03409 or HCH_04756 or HCH_03438.
- H2O + NAD(+) + 4-trimethylammoniobutanal ⇌ 2 H(+) + NADH(2-) + 4-(trimethylammonio)butanoate in the intracellular. 4-Trimethylammoniobutanal:NAD+ 1-oxidoreductase (EC 1.2.1.3, 1.2.1.47), encoded by HCH_01490 or HCH_01852 or HCH_03162.
- H(+) + NADH(2-) + crotonoyl-CoA(4-) ⇌ butanoyl-CoA + NAD(+) in the intracellular. Butanoyl-CoA:(acceptor) 2,3-oxidoreductase (EC 1.3.1.44, 1.3.8.1, 1.3.99.2), encoded by HCH_01061 or HCH_02846 or HCH_04437 or HCH_05789.
- H(+) + NADH(2-) + NH4(+) + (5S)-5-amino-3-oxohexanoic acid zwitterion ⇌ (3S,5S)-3,5-diammoniohexanoate + H2O + NAD(+) in the intracellular. L-erythro-3,5-diaminohexanoate:NAD+ oxidoreductase (deaminating) (EC 1.4.1.11, 1.4.1.-), no gene assigned.
- (3S)-3,6-diammoniohexanoate ⇌ (3S,5S)-3,5-diammoniohexanoate in the intracellular. (3S)-3,6-Diaminohexanoate 5,6-aminomutase (EC 5.4.3.3), no gene assigned.
- CoA + acetoacetyl-CoA(4-) ⇌ 2 acetyl-CoA(4-) in the intracellular. Acetyl-CoA:acetyl-CoA C-acetyltransferase (EC 2.3.1.16, 2.3.1.9), encoded by HCH_01365 or HCH_02186 or HCH_03408 or HCH_05299.
- 2 H(+) + 2-oxoadipate(2-) + Enzyme N6-(lipoyl)lysine ⇌ CO(2) + [Dihydrolipoyllysine-residue succinyltransferase] S-glutaryldihydrolipoyllysine in the intracellular. 2-Oxoadipate:lipoamde 2-oxidoreductase(decarboxylating and acceptor-succinylating) (EC 1.2.4.2), encoded by HCH_04745.
- dihydrolipoylprotein + glutaryl-CoA(5-) ⇌ CoA + [Dihydrolipoyllysine-residue succinyltransferase] S-glutaryldihydrolipoyllysine in the intracellular. Glutaryl-CoA:dihydrolipoamide S-succinyltransferase (EC 2.3.1.61), encoded by HCH_04744.
- CO(2) + crotonoyl-CoA(4-) + a reduced electron-transfer flavoprotein ⇌ Electron-transferring flavoprotein + glutaryl-CoA(5-) in the intracellular. Glutaryl-CoA:(acceptor) 2,3-oxidoreductase (decarboxylating) (EC 1.3.8.6, 1.3.99.7), encoded by HCH_06122.
- L-lysinium(1+) ⇌ (3S)-3,6-diammoniohexanoate in the intracellular. L-Lysine 2,3-aminomutase (EC 5.4.3.2), encoded by MetaCyc_GHAL_5203_MONOMER.
- NH4(+) + crotonoyl-CoA(4-) ⇌ L-3-aminobutanoyl-CoA(3-) in the intracellular. L-3-Aminobutyryl-CoA ammonia-lyase (EC 4.3.1.14), no gene assigned.